NUCLEOTIDE METABOLISM in an organism or community that the file does not name
Subsystem of reduced_model_S11 (LewisLabUCSD/iCHO3K), a genome-scale metabolic model of an organism or community that the file does not name. It holds 160 reactions and 139 genes.

1. adenylate kinase, EC 2.7.4.3
   atp c10h12n5o13p3 + amp c10h12n5o7p <-> 2 adp c10h12n5o10p2  (cytosol)
   Genes: Cmpk1 or Ak1 or Ak5 or Ak7 or Ak8 or Ak9 or LOC100774576

2. adenylate kinase, mitochondrial, EC 2.7.4.3
   atp c10h12n5o13p3 + amp c10h12n5o7p <-> 2 adp c10h12n5o10p2  (mitochondrion)
   Genes: Ak2 or Ak3 or LOC100774512 or Ak4

3. adentylate kinase (GTP), EC 2.7.4.10, 2.7.4.4
   gtp c10h12n5o14p3 + amp c10h12n5o7p <-> adp c10h12n5o10p2 + gdp c10h12n5o11p2  (mitochondrion)
   Genes: Ak3

4. adenylate cyclase, EC 4.6.1.1
   atp c10h12n5o13p3 -> diphosphate + camp c10h11n5o6p  (cytosol)
   Genes: Adcy1 or Adcy2 or Adcy3 or Adcy4 or Adcy5 or Adcy6 or Adcy7 or Adcy9 or Adcy10 or LOC113837458

5. adenosine kinase, nucleus, EC 2.7.1.20, 2.7.1.74
   atp c10h12n5o13p3 + adenosine -> H+ + adp c10h12n5o10p2 + amp c10h12n5o7p  (nucleus)
   Genes: Adk

6. ADPribose diphosphatase, EC 3.6.1.13
   h2o + adpribose c15h21n5o14p2 -> amp c10h12n5o7p + 2 H+ + alpha-d-ribose 5-phosphate  (cytosol)
   Genes: Nudt5 or Adprm

7. Adenosine monophosphate deaminase, EC 3.5.4.17, 3.5.4.6
   amp c10h12n5o7p + H+ + h2o -> ammonium + imp c10h11n4o8p  (cytosol)
   Genes: Ampd2 or Ampd1 or Ampd3

8. adenylosuccinate synthase, EC 6.3.4.4
   l-aspartate(1-) + gtp c10h12n5o14p3 + imp c10h11n4o8p -> 2 H+ + phosphate + gdp c10h12n5o11p2 + n6-(1,2-dicarboxyethyl)-amp  (cytosol)
   Genes: Adss2 or Adss1

9. adenylosuccinate lyase
   n6-(1,2-dicarboxyethyl)-amp -> fumarate + amp c10h12n5o7p  (cytosol)
   Genes: Adsl

10. IMP dehydrogenase, EC 1.1.1.205
   h2o + NAD+ + imp c10h11n4o8p -> H+ + NADH + xanthosine 5'-phosphate  (cytosol)
   Genes: Impdh1 or Impdh2

11. GMP synthase, EC 6.3.5.2
   atp c10h12n5o13p3 + h2o + l-glutamine + xanthosine 5'-phosphate -> amp c10h12n5o7p + 2 H+ + diphosphate + l-glutamate(1-) + gmp c10h12n5o8p  (cytosol)
   Genes: Gmps

12. guanylate kinase (GMP:ATP), EC 2.7.4.8
   atp c10h12n5o13p3 + gmp c10h12n5o8p <-> adp c10h12n5o10p2 + gdp c10h12n5o11p2  (cytosol)
   Genes: Guk1

13. GMP reductase, EC 1.7.1.7
   2 H+ + NADPH + gmp c10h12n5o8p -> ammonium + NADP+ + imp c10h11n4o8p  (cytosol)
   Genes: Gmpr2 or Gmpr

14. 5'-nucleotidase (GMP), EC 3.1.3.5
   h2o + gmp c10h12n5o8p -> phosphate + guanosine  (cytosol)
   Genes: Nt5c2 or Nt5c or Nt5c1b or Nt5c1a or Nt5c3a or Nt5e

15. 5'-nucleotidase (XMP), EC 3.1.3.5
   h2o + xanthosine 5'-phosphate -> phosphate + xanthosine  (cytosol)
   Genes: Nt5c2 or Nt5c or Nt5c1b or Nt5c1a or Nt5c3a or Nt5e

16. purine-nucleoside phosphorylase (Xanthosine), EC 2.4.2.-, 2.4.2.1
   phosphate + xanthosine <-> alpha-d-ribose 1-phosphate + xanthine  (cytosol)
   Genes: Pnp

17. purine-nucleoside phosphorylase (Adenosine), EC 2.4.2.1
   phosphate + adenosine <-> adenine + alpha-d-ribose 1-phosphate  (cytosol)
   Genes: Pnp

18. ATP diphosphohydrolase, EC 3.6.1.5
   2 h2o + atp c10h12n5o13p3 -> 2 H+ + 2 phosphate + amp c10h12n5o7p  (extracellular space)
   Genes: Entpd3 or Entpd2 or Entpd5 or Entpd1 or Entpd6 or Entpd3

19. 3',5'-bisphosphate nucleotidase, EC 3.1.3.7, 3.1.3.97
   h2o + adenosine 3',5'-bismonophosphate -> amp c10h12n5o7p + phosphate  (cytosol)
   Genes: Bpnt1

20. ATPcytidine 5-phosphotransferase, EC 2.7.1.213, 2.7.1.48
   atp c10h12n5o13p3 + cytidine -> H+ + adp c10h12n5o10p2 + cmp c9h12n3o8p  (cytosol)
   Genes: Uck1 or Uck2

21. cytidylate kinase (CMP), EC 2.7.4.14, 2.7.4.25
   atp c10h12n5o13p3 + cmp c9h12n3o8p <-> adp c10h12n5o10p2 + cdp c9h12n3o11p2  (cytosol)
   Genes: Cmpk1 or Ak9 or Ak7 or Ak8

22. cytidylate kinase (CMP,dGTP)
   dgtp c10h12n5o13p3 + cmp c9h12n3o8p <-> cdp c9h12n3o11p2 + dgdp c10h12n5o10p2  (cytosol)
   Genes: Cmpk1

23. cytidylate kinase (CMP)(GTP)
   gtp c10h12n5o14p3 + cmp c9h12n3o8p <-> gdp c10h12n5o11p2 + cdp c9h12n3o11p2  (cytosol)
   Genes: Cmpk1 or Ak9 or Ak5 or Ak7 or Ak8

24. cytidylate kinase (dCMP)
   ctp c9h12n3o14p3 + dcmp c9h12n3o7p <-> cdp c9h12n3o11p2 + dcdp c9h12n3o10p2  (cytosol)
   Genes: Cmpk1

25. cytidylate kinase (CMP,CTP)
   ctp c9h12n3o14p3 + cmp c9h12n3o8p <-> 2 cdp c9h12n3o11p2  (cytosol)
   Genes: Cmpk1

26. cytidylate kinase (CMP,UTP)
   Uridine 5'-triphosphate + cmp c9h12n3o8p <-> udp c9h11n2o12p2 + cdp c9h12n3o11p2  (cytosol)
   Genes: Cmpk1

27. cytidylate kinase (CMP,dATP)
   datp c10h12n5o12p3 + cmp c9h12n3o8p <-> cdp c9h12n3o11p2 + dadp c10h12n5o9p2  (cytosol)
   Genes: Cmpk1

28. cytidylate kinase (CMP,dCTP)
   cmp c9h12n3o8p + dctp c9h12n3o13p3 <-> cdp c9h12n3o11p2 + dcdp c9h12n3o10p2  (cytosol)
   Genes: Cmpk1

29. nucleoside-diphosphate kinase (ATP:CDP), EC 2.7.4.6
   atp c10h12n5o13p3 + cdp c9h12n3o11p2 <-> adp c10h12n5o10p2 + ctp c9h12n3o14p3  (cytosol)
   Genes: LOC100765627 or Nme7 or Nme3 or Ak9

30. Dna-Directed Rna Polymerase
   0.18 atp c10h12n5o13p3 + 0.34 gtp c10h12n5o14p3 + 0.3 ctp c9h12n3o14p3 + 0.18 Uridine 5'-triphosphate -> diphosphate + rna  (cytosol)
   Genes: LOC100766101 or Polr3b or Ripor1 or Polr2b or Polr3e or Polr1h or Polr1a or Tut7 or LOC100773010 or Polr2e or Polrmt or Polr2f or Polr2c or LOC100765719 or Polr3g or Papolg or Polr3gl or Polr1b or Polr3f or Tut4 or Polr1e or Polr2d or Polr2k or Polr3a or Tut1 or LOC100765374 or Polr2h or Tent2 or Polr2g or Polr3d or Polr1c or LOC100761930 or Nqo1 or Polr2a or Polr3c or Polr1d or Papolb

31. Exodeoxyribonuclease Iii
   h2o + rna -> 0.18 amp c10h12n5o7p + 0.18 ump c9h11n2o9p + 0.3 cmp c9h12n3o8p + 0.34 gmp c10h12n5o8p  (cytosol)
   Genes: Rad1 or Rad9a or Trex2 or Trex1

32. dUTP:cytidine 5-phosphotransferase
   cytidine + dutp c9h11n2o14p3 <-> H+ + cmp c9h12n3o8p + dudp c9h11n2o11p2  (cytosol)
   Genes: Uck1 or Uck2

33. nucleoside-diphosphatase (dUDP), EC 3.6.1.23
   h2o + dudp c9h11n2o11p2 -> H+ + phosphate + dump c9h11n2o8p  (cytosol)
   Genes: Dtymk

34. thymidylate synthase, EC 2.1.1.45
   5,10-methylenetetrahydrofolate + dump c9h11n2o8p -> 7,8-dihydrofolate + dtmp c10h13n2o8p  (cytosol)
   Genes: Tyms

35. 2-deoxynucleoside 5-phosphate N-hydrolase
   2 h2o + dtmp c10h13n2o8p -> d-ribitol 5-phosphate + thymine c5h6n2o2  (cytosol)
   Genes: Dnph1

36. dTMP kinase, EC 2.7.4.12, 2.7.4.13, 2.7.4.9
   atp c10h12n5o13p3 + dtmp c10h13n2o8p <-> adp c10h12n5o10p2 + dtdp c10h13n2o11p2  (cytosol)
   Genes: Dtymk

37. nucleoside-diphosphate kinase (ATP:dTDP), EC 2.7.4.6
   atp c10h12n5o13p3 + dtdp c10h13n2o11p2 <-> adp c10h12n5o10p2 + dttp c10h13n2o14p3  (cytosol)
   Genes: LOC100765627 or Nme7 or Nme3 or Ak9

38. dTTP diphosphatase
   h2o + dttp c10h13n2o14p3 -> H+ + diphosphate + dtmp c10h13n2o8p  (cytosol)
   Genes: Dctpp1

39. uridylate kinase (dUMP)
   atp c10h12n5o13p3 + dump c9h11n2o8p <-> adp c10h12n5o10p2 + dudp c9h11n2o11p2  (cytosol)
   Genes: Cmpk1 or Dtymk

40. Nucleoside-diphosphate kinase (ATP:dUDP), EC 2.7.4.6
   atp c10h12n5o13p3 + dudp c9h11n2o11p2 <-> adp c10h12n5o10p2 + dutp c9h11n2o14p3  (cytosol)
   Genes: LOC100765627 or Nme7 or Nme3 or Ak9

41. dUTP:uridine 5-phosphotransferase Pyrimidine metabolism EC:2.7.1.48
   dutp c9h11n2o14p3 + uridine <-> H+ + ump c9h11n2o9p + dudp c9h11n2o11p2  (cytosol)
   Genes: Uck2 or Uck1 or Uckl1

42. UMP kinase, EC 2.7.4.14, 2.7.4.22, 2.7.4.4
   atp c10h12n5o13p3 + ump c9h11n2o9p <-> adp c10h12n5o10p2 + udp c9h11n2o12p2  (cytosol)
   Genes: Cmpk1

43. cytidylate kinase (dCMP,UTP)
   Uridine 5'-triphosphate + dcmp c9h12n3o7p <-> udp c9h11n2o12p2 + dcdp c9h12n3o10p2  (cytosol)
   Genes: Cmpk1

44. cytidylate kinase (dCMP,dGTP)
   dgtp c10h12n5o13p3 + dcmp c9h12n3o7p <-> dgdp c10h12n5o10p2 + dcdp c9h12n3o10p2  (cytosol)
   Genes: Cmpk1

45. cytidylate kinase (dCMP,dCTP)
   dctp c9h12n3o13p3 + dcmp c9h12n3o7p <-> 2 dcdp c9h12n3o10p2  (cytosol)
   Genes: Cmpk1

46. cytidylate kinase (dCMP,dATP)
   datp c10h12n5o12p3 + dcmp c9h12n3o7p <-> dadp c10h12n5o9p2 + dcdp c9h12n3o10p2  (cytosol)
   Genes: Cmpk1

47. adenylate kinase (d form)
   datp c10h12n5o12p3 + damp c10h12n5o6p <-> 2 dadp c10h12n5o9p2  (cytosol)
   Genes: Cmpk1 or Ak5

48. deoxyadenylate kinase
   atp c10h12n5o13p3 + damp c10h12n5o6p <-> adp c10h12n5o10p2 + dadp c10h12n5o9p2  (cytosol)
   Genes: Cmpk1 or Ak1 or Ak5 or Ak7 or Ak8 or Ak9

49. deoxyadenylate kinase (GTP)
   gtp c10h12n5o14p3 + damp c10h12n5o6p <-> gdp c10h12n5o11p2 + dadp c10h12n5o9p2  (cytosol)
   Genes: Cmpk1

50. Nucleoside-diphosphate kinase (ATP:dADP), EC 2.7.4.6
   atp c10h12n5o13p3 + dadp c10h12n5o9p2 <-> adp c10h12n5o10p2 + datp c10h12n5o12p3  (cytosol)
   Genes: LOC100765627 or Nme7 or Nme3 or Ak9

51. dATP diphosphatase
   h2o + datp c10h12n5o12p3 -> H+ + diphosphate + damp c10h12n5o6p  (cytosol)
   Genes: Dctpp1

52. 2-deoxynucleoside 5-phosphate N-hydrolase
   2 h2o + damp c10h12n5o6p -> adenine + d-ribitol 5-phosphate  (cytosol)
   Genes: Dnph1

53. 5'-nucleotidase (dAMP), EC 3.1.3.5, 3.1.3.89
   h2o + damp c10h12n5o6p -> phosphate + deoxyadenosine  (cytosol)
   Genes: Nt5c2 or Nt5c or Nt5c1b or Nt5c1a or Nt5c3a or Nt5e

54. Deoxyadenosine deaminase, EC 3.5.4.4
   H+ + h2o + deoxyadenosine -> ammonium + deoxyinosine  (cytosol)
   Genes: Ada

55. deoxyadenosine kinase, EC 2.7.1.145, 2.7.1.74, 2.7.1.76
   atp c10h12n5o13p3 + deoxyadenosine -> H+ + adp c10h12n5o10p2 + damp c10h12n5o6p  (cytosol)
   Genes: Adk

56. UMP kinase (dATP)
   datp c10h12n5o12p3 + ump c9h11n2o9p <-> udp c9h11n2o12p2 + dadp c10h12n5o9p2  (cytosol)
   Genes: Cmpk1

57. nucleoside-diphosphate kinase (ATP:UDP), EC 2.7.4.6
   atp c10h12n5o13p3 + udp c9h11n2o12p2 <-> adp c10h12n5o10p2 + Uridine 5'-triphosphate  (cytosol)
   Genes: LOC100765627 or Nme7 or Nme3 or Ak9

58. CTP synthase (NH4), EC 6.3.4.2
   atp c10h12n5o13p3 + ammonium + Uridine 5'-triphosphate -> 2 H+ + phosphate + adp c10h12n5o10p2 + ctp c9h12n3o14p3  (cytosol)
   Genes: Ctps1 or Ctps2

59. UMP kinase (CTP)
   ctp c9h12n3o14p3 + ump c9h11n2o9p <-> udp c9h11n2o12p2 + cdp c9h12n3o11p2  (cytosol)
   Genes: Cmpk1

60. ribonucleoside-diphosphate reductase (CDP), EC 1.17.4.1
   reduced thioredoxin + cdp c9h12n3o11p2 -> h2o + oxidized thioredoxin + dcdp c9h12n3o10p2  (cytosol)
   Genes: Rrm1 and (Rrm2b or Rrm2)

61. cytidylate kinase (dCMP), EC 2.7.4.13, 2.7.4.14, 2.7.4.25
   atp c10h12n5o13p3 + dcmp c9h12n3o7p <-> adp c10h12n5o10p2 + dcdp c9h12n3o10p2  (cytosol)
   Genes: Cmpk1 or Ak9 or Ak7 or Ak8

62. cytidylate kinase (dCMP)(GTP)
   gtp c10h12n5o14p3 + dcmp c9h12n3o7p <-> gdp c10h12n5o11p2 + dcdp c9h12n3o10p2  (cytosol)
   Genes: Cmpk1 or Ak5 or Ak7 or Ak8

63. nucleoside-diphosphatase (dCDP), EC 3.6.1.12, 3.6.1.6
   h2o + dcdp c9h12n3o10p2 -> H+ + phosphate + dcmp c9h12n3o7p  (cytosol)
   Genes: Dctpp1

64. 2-deoxynucleoside 5-phosphate N-hydrolase
   2 h2o + dcmp c9h12n3o7p -> d-ribitol 5-phosphate + cytosine  (cytosol)
   Genes: Dnph1

65. nucleoside-diphosphate kinase (ATP:dCDP), EC 2.7.4.6
   atp c10h12n5o13p3 + dcdp c9h12n3o10p2 <-> adp c10h12n5o10p2 + dctp c9h12n3o13p3  (cytosol)
   Genes: LOC100765627 or Nme7 or Nme3 or Ak9

66. dCTP diphosphatase
   h2o + dctp c9h12n3o13p3 -> H+ + diphosphate + dcmp c9h12n3o7p  (cytosol)
   Genes: Dctpp1

67. UMP kinase (dCTP)
   ump c9h11n2o9p + dctp c9h12n3o13p3 <-> udp c9h11n2o12p2 + dcdp c9h12n3o10p2  (cytosol)
   Genes: Cmpk1

68. ribonucleoside-diphosphate reductase (UDP), EC 1.17.4.1
   reduced thioredoxin + udp c9h11n2o12p2 -> h2o + oxidized thioredoxin + dudp c9h11n2o11p2  (cytosol)
   Genes: Rrm1 and (Rrm2b or Rrm2)

69. thioredoxin reductase (NADPH), EC 1.6.4.5, 1.8.1.9
   H+ + NADPH + oxidized thioredoxin -> NADP+ + reduced thioredoxin  (cytosol)
   Genes: Txnrd1 or Txnrd3

70. ribonucleoside-diphosphate reductase (ADP), EC 1.17.4.1
   adp c10h12n5o10p2 + reduced thioredoxin -> h2o + oxidized thioredoxin + dadp c10h12n5o9p2  (cytosol)
   Genes: Rrm1 and (Rrm2b or Rrm2)

71. UMP kinase (UTP)
   Uridine 5'-triphosphate + ump c9h11n2o9p <-> 2 udp c9h11n2o12p2  (cytosol)
   Genes: Cmpk1

72. UMP kinase (GTP)
   gtp c10h12n5o14p3 + ump c9h11n2o9p <-> gdp c10h12n5o11p2 + udp c9h11n2o12p2  (cytosol)
   Genes: Cmpk1

73. UMP kinase (dGTP)
   dgtp c10h12n5o13p3 + ump c9h11n2o9p <-> udp c9h11n2o12p2 + dgdp c10h12n5o10p2  (cytosol)
   Genes: Cmpk1

74. deoxyguanylate kinase (dGMP:ATP), EC 2.7.4.12, 2.7.4.13, 2.7.4.8
   atp c10h12n5o13p3 + dgmp c10h12n5o7p <-> adp c10h12n5o10p2 + dgdp c10h12n5o10p2  (cytosol)
   Genes: Guk1

75. Nucleoside-diphosphate kinase (ATP:dGDP), EC 2.7.4.6
   atp c10h12n5o13p3 + dgdp c10h12n5o10p2 <-> adp c10h12n5o10p2 + dgtp c10h12n5o13p3  (cytosol)
   Genes: LOC100765627 or Nme7 or Nme3 or Ak9

76. cytidine kinase (GTP), EC 2.7.1.213, 2.7.1.48
   gtp c10h12n5o14p3 + cytidine -> H+ + gdp c10h12n5o11p2 + cmp c9h12n3o8p  (cytosol)
   Genes: Uck1 or Uck2

77. cytidine kinase (ATP), mitochondrial, EC 2.7.1.213, 2.7.1.48
   atp c10h12n5o13p3 + cytidine -> H+ + adp c10h12n5o10p2 + cmp c9h12n3o8p  (mitochondrion)

78. cytidylate kinase (CMP),mitochondrial, EC 2.7.4.14, 2.7.4.25
   atp c10h12n5o13p3 + cmp c9h12n3o8p <-> adp c10h12n5o10p2 + cdp c9h12n3o11p2  (mitochondrion)
   Genes: Cmpk2

79. nucleoside-diphosphate kinase (ATP:CDP), mitochondrial, EC 2.7.4.6
   atp c10h12n5o13p3 + cdp c9h12n3o11p2 <-> adp c10h12n5o10p2 + ctp c9h12n3o14p3  (mitochondrion)
   Genes: Nme6 or Nme4 or Nme3

80. cytidylate kinase (CMP,dGTP),nuclear
   dgtp c10h12n5o13p3 + cmp c9h12n3o8p <-> cdp c9h12n3o11p2 + dgdp c10h12n5o10p2  (nucleus)
   Genes: Cmpk1

81. cytidylate kinase (CMP),nuclear, EC 2.7.4.14, 2.7.4.25
   atp c10h12n5o13p3 + cmp c9h12n3o8p <-> adp c10h12n5o10p2 + cdp c9h12n3o11p2  (nucleus)
   Genes: Cmpk1 or Ak9 or Ak7 or Ak8

82. cytidylate kinase (CMP),nuclear
   gtp c10h12n5o14p3 + cmp c9h12n3o8p <-> cdp c9h12n3o11p2 + gdp c10h12n5o11p2  (nucleus)
   Genes: Cmpk1 or Ak9 or Ak5 or Ak8

83. cytidylate kinase (dCMP,CTP),nuclear
   ctp c9h12n3o14p3 + dcmp c9h12n3o7p <-> cdp c9h12n3o11p2 + dcdp c9h12n3o10p2  (nucleus)
   Genes: Cmpk1

84. cytidylate kinase (CMP,CTP),nuclear
   ctp c9h12n3o14p3 + cmp c9h12n3o8p <-> 2 cdp c9h12n3o11p2  (nucleus)
   Genes: Cmpk1

85. cytidylate kinase (CMP,UTP),nuclear
   Uridine 5'-triphosphate + cmp c9h12n3o8p <-> cdp c9h12n3o11p2 + udp c9h11n2o12p2  (nucleus)
   Genes: Cmpk1

86. cytidylate kinase (CMP,dATP),nuclear
   datp c10h12n5o12p3 + cmp c9h12n3o8p <-> cdp c9h12n3o11p2 + dadp c10h12n5o9p2  (nucleus)
   Genes: Cmpk1

87. cytidylate kinase (CMP,dCTP),nuclear
   dctp c9h12n3o13p3 + cmp c9h12n3o8p <-> cdp c9h12n3o11p2 + dcdp c9h12n3o10p2  (nucleus)
   Genes: Cmpk1

88. UMP kinase (CTP),nuclear
   ctp c9h12n3o14p3 + ump c9h11n2o9p <-> cdp c9h12n3o11p2 + udp c9h11n2o12p2  (nucleus)
   Genes: Cmpk1

89. cytidylate kinase (dCMP,CTP),nuclear
   Uridine 5'-triphosphate + dcmp c9h12n3o7p <-> dcdp c9h12n3o10p2 + udp c9h11n2o12p2  (nucleus)
   Genes: Cmpk1

90. cytidylate kinase (dCMP,dGTP),nuclear
   dgtp c10h12n5o13p3 + dcmp c9h12n3o7p <-> dgdp c10h12n5o10p2 + dcdp c9h12n3o10p2  (nucleus)
   Genes: Cmpk1

91. cytidylate kinase (dCMP,dCTP),nuclear
   dctp c9h12n3o13p3 + dcmp c9h12n3o7p <-> 2 dcdp c9h12n3o10p2  (nucleus)
   Genes: Cmpk1

92. cytidylate kinase (dCMP,dATP),nuclear
   datp c10h12n5o12p3 + dcmp c9h12n3o7p <-> dcdp c9h12n3o10p2 + dadp c10h12n5o9p2  (nucleus)
   Genes: Cmpk1

93. UMP kinase (dATP),nuclear
   datp c10h12n5o12p3 + ump c9h11n2o9p <-> dadp c10h12n5o9p2 + udp c9h11n2o12p2  (nucleus)
   Genes: Cmpk1

94. UMP kinase (UTP),nuclear
   ump c9h11n2o9p + Uridine 5'-triphosphate <-> 2 udp c9h11n2o12p2  (nucleus)
   Genes: Cmpk1

95. UMP kinase (GTP),nuclear
   gtp c10h12n5o14p3 + ump c9h11n2o9p <-> udp c9h11n2o12p2 + gdp c10h12n5o11p2  (nucleus)
   Genes: Cmpk1

96. UMP kinase (dCTP),nuclear
   dctp c9h12n3o13p3 + ump c9h11n2o9p <-> dcdp c9h12n3o10p2 + udp c9h11n2o12p2  (nucleus)
   Genes: Cmpk1

97. cytidylate kinase (dCMP),nuclear, EC 2.7.4.13, 2.7.4.14, 2.7.4.25
   atp c10h12n5o13p3 + dcmp c9h12n3o7p <-> adp c10h12n5o10p2 + dcdp c9h12n3o10p2  (nucleus)
   Genes: Cmpk1 or Ak9 or Ak7 or Ak8

98. cytidylate kinase (dCMP,GTP),nuclear
   gtp c10h12n5o14p3 + dcmp c9h12n3o7p <-> dcdp c9h12n3o10p2 + gdp c10h12n5o11p2  (nucleus)
   Genes: Cmpk1 or Ak5 or Ak8

99. UMP kinase (dGTP),nuclear
   dgtp c10h12n5o13p3 + ump c9h11n2o9p <-> dgdp c10h12n5o10p2 + udp c9h11n2o12p2  (nucleus)
   Genes: Cmpk1

100. UMP kinase, nuclear, EC 2.7.4.14, 2.7.4.22, 2.7.4.4
   atp c10h12n5o13p3 + ump c9h11n2o9p <-> adp c10h12n5o10p2 + udp c9h11n2o12p2  (nucleus)
   Genes: Cmpk1

101. Deoxyadenosine deaminase, extracellular, EC 3.5.4.4
   H+ + h2o + deoxyadenosine -> ammonium + deoxyinosine  (extracellular space)
   Genes: Ada

102. deoxycytidine kinase, mitochondrial
   atp c10h12n5o13p3 + deoxycytidine -> H+ + adp c10h12n5o10p2 + dcmp c9h12n3o7p  (mitochondrion)
   Genes: Tk2

103. cytidylate kinase (dCMP),mitochondrial, EC 2.7.4.13, 2.7.4.14, 2.7.4.25
   atp c10h12n5o13p3 + dcmp c9h12n3o7p <-> adp c10h12n5o10p2 + dcdp c9h12n3o10p2  (mitochondrion)
   Genes: Cmpk2

104. nucleoside-diphosphate kinase (ATP:dCDP), mitochondrial, EC 2.7.4.6
   atp c10h12n5o13p3 + dcdp c9h12n3o10p2 <-> adp c10h12n5o10p2 + dctp c9h12n3o13p3  (mitochondrion)
   Genes: Nme6 or Nme4 or Nme3

105. dCTP diphosphatase, mitochondrial, EC 3.6.1.12, 3.6.1.65, 3.6.1.9
   h2o + dctp c9h12n3o13p3 -> H+ + diphosphate + dcmp c9h12n3o7p  (mitochondrion)
   Genes: Dctpp1

106. dCTP diphosphatase, nuclear, EC 3.6.1.12, 3.6.1.65, 3.6.1.9
   dctp c9h12n3o13p3 + h2o -> H+ + diphosphate + dcmp c9h12n3o7p  (nucleus)
   Genes: Dctpp1

107. deoxyguanosine kinase, EC 2.7.1.113, 2.7.1.145, 2.7.1.74
   atp c10h12n5o13p3 + deoxyguanosine -> H+ + adp c10h12n5o10p2 + dgmp c10h12n5o7p  (mitochondrion)
   Genes: Dguok

108. deoxyguanylate kinase (dGMP:dATP) (mitochondrial)
   datp c10h12n5o12p3 + dgmp c10h12n5o7p <-> dadp c10h12n5o9p2 + dgdp c10h12n5o10p2  (mitochondrion)

109. nucleoside-diphosphate kinase (ATP:dADP), mitochondrial, EC 2.7.4.6
   atp c10h12n5o13p3 + dadp c10h12n5o9p2 <-> adp c10h12n5o10p2 + datp c10h12n5o12p3  (mitochondrion)
   Genes: Nme6 or Nme4 or Nme3

110. nucleoside-diphosphate kinase (ATP:dGDP), mitochondrial, EC 2.7.4.6
   atp c10h12n5o13p3 + dgdp c10h12n5o10p2 <-> adp c10h12n5o10p2 + dgtp c10h12n5o13p3  (mitochondrion)
   Genes: Nme6 or Nme4 or Nme3

111. dTTP diphosphatase, nuclear, EC 3.6.1.19, 3.6.1.9
   dttp c10h13n2o14p3 + h2o -> H+ + diphosphate + DTMP  (nucleus)
   Genes: Dctpp1

112. deoxyuridine kinase (ATP:Deoxyuridine), EC 2.7.1.145, 2.7.1.21
   atp c10h12n5o13p3 + deoxyuridine -> H+ + adp c10h12n5o10p2 + dump c9h11n2o8p  (cytosol)
   Genes: Tk1 or Tk2

113. guanosine kinase (mitochondrial), EC 2.7.1.73
   atp c10h12n5o13p3 + guanosine -> H+ + adp c10h12n5o10p2 + gmp(3-)  (mitochondrion)

114. guanylate kinase (GMP:ATP), mitochondrial, EC 2.7.4.8
   atp c10h12n5o13p3 + gmp(3-) <-> adp c10h12n5o10p2 + gdp c10h12n5o11p2  (mitochondrion)
   Genes: Guk1

115. guanylate cyclase, EC 4.6.1.1, 4.6.1.2
   gtp c10h12n5o14p3 -> diphosphate + 3',5'-cyclic gmp  (cytosol)
   Genes: LOC100750501 or Npr1 or Gucy2d or LOC100755503 or Gucy2c or Npr2 or Npr3 or ((Gucy1a2 or Gucy1a1) and (Gucy1b1 or LOC100752832))

116. Nucleoside-Triphosphate Diphosphatase
   h2o + atp c10h12n5o13p3 -> H+ + amp c10h12n5o7p + diphosphate  (mitochondrion)
   Genes: Itpa

117. Exodeoxyribonuclease Iii
   h2o + DNA -> 0.2 dgmp c10h12n5o7p + 0.3 dtmp c10h13n2o8p + 0.3 damp c10h12n5o6p + 0.2 dcmp c9h12n3o7p  (cytosol)
   Genes: Rad1 or Rad9a or Trex2 or Trex1

118. 2-deoxynucleoside 5-phosphate N-hydrolase
   2 h2o + dgmp c10h12n5o7p -> d-ribitol 5-phosphate + guanine  (cytosol)
   Genes: Dnph1

119. 5'-nucleotidase (dGMP), EC 3.1.3.5, 3.1.3.89
   h2o + dgmp c10h12n5o7p -> phosphate + deoxyguanosine  (cytosol)
   Genes: Nt5c2 or Nt5c or Nt5c1b or Nt5c1a or Nt5c3a or Nt5e

120. deoxyguanosine kinase
   atp c10h12n5o13p3 + deoxyguanosine -> H+ + adp c10h12n5o10p2 + dgmp c10h12n5o7p  (cytosol)
   Genes: Dguok

121. Inosine diphosphate phosphatase - EC 3.6.1.64
   h2o + didp; 2'-deoxyinosine-5'-diphosphate(3-) <-> H+ + phosphate + dimp c10h12n4o7p  (cytosol)
   Genes: Nudt16 or LOC100769259

122. insosine kinase, mitochondrial, EC 2.7.1.73
   atp c10h12n5o13p3 + inosine -> H+ + adp c10h12n5o10p2 + IMP  (mitochondrion)

123. nucleoside-diphosphatase (IDP), extracellular, EC 3.6.1.5, 3.6.1.6, 3.6.1.64
   h2o + idp c10h11n4o11p2 -> H+ + phosphate + imp c10h11n4o8p  (extracellular space)
   Genes: Cant1 or Entpd1 or Entpd8 or Entpd3

124. nucleoside-diphosphatase (GDP), extracellular, EC 3.6.1.42, 3.6.1.5, 3.6.1.6
   h2o + gdp c10h12n5o11p2 -> H+ + phosphate + gmp c10h12n5o8p  (extracellular space)
   Genes: Cant1 or Entpd1 or Entpd8 or Entpd3

125. 5'-nucleotidase (GMP), extracellular, EC 3.1.3.5
   h2o + gmp c10h12n5o8p -> phosphate + guanosine  (extracellular space)
   Genes: Nt5e or Nt5c

126. nucleoside-diphosphatase (GDP), Golgi apparatus, EC 3.6.1.42, 3.6.1.5, 3.6.1.6
   gdp c10h12n5o11p2 + h2o -> H+ + gmp c10h12n5o8p + phosphate  (Golgi apparatus)
   Genes: Entpd4

127. nucleoside-diphosphatase (UDP), endoplasmic reticulum, EC 3.1.3.2, 3.6.1.5, 3.6.1.6
   h2o + udp c9h11n2o12p2 -> H+ + phosphate + ump c9h11n2o9p  (endoplasmic reticulum)
   Genes: Entpd4 or Cant1 or Entpd5

128. nucleoside-diphosphatase (UDP), Golgi apparatus, EC 3.1.3.2, 3.6.1.5, 3.6.1.6
   udp c9h11n2o12p2 + h2o -> H+ + phosphate + ump c9h11n2o9p  (Golgi apparatus)
   Genes: Entpd4

129. nucleoside-diphosphatase (UTP), extracellular, EC 3.1.3.2, 3.6.1.15, 3.6.1.39
   h2o + Uridine 5'-triphosphate -> H+ + phosphate + udp c9h11n2o12p2  (extracellular space)
   Genes: Cant1 or Entpd1 or Entpd8 or Entpd3

130. nucleoside-diphosphatase (UDP), extracellular, EC 3.1.3.2, 3.6.1.5, 3.6.1.6
   h2o + udp c9h11n2o12p2 -> H+ + phosphate + ump c9h11n2o9p  (extracellular space)
   Genes: Cant1 or Entpd1 or Entpd8 or Entpd3

131. nucleoside-diphosphate kinase (ATP:GDP), EC 2.7.4.6
   atp c10h12n5o13p3 + gdp c10h12n5o11p2 <-> adp c10h12n5o10p2 + gtp c10h12n5o14p3  (cytosol)
   Genes: LOC100765627 or Nme7 or Nme3 or Ak9

132. nucleoside-diphosphate kinase (ATP:dIDP), EC 2.7.4.6
   atp c10h12n5o13p3 + didp; 2'-deoxyinosine-5'-diphosphate(3-) <-> adp c10h12n5o10p2 + ditp(4-)  (cytosol)
   Genes: LOC100765627 or Nme7 or Nme3 or Ak9

133. Nucleoside triphosphate pyrophosphorylase (ditp), EC 3.6.1.-, 3.6.1.66
   h2o + ditp(4-) -> H+ + diphosphate + dimp c10h12n4o7p  (cytosol)
   Genes: Itpa

134. nucleoside-diphosphate kinase (ATP:dIDP), mitochondrial, EC 2.7.4.6
   atp c10h12n5o13p3 + didp; 2'-deoxyinosine-5'-diphosphate(3-) <-> adp c10h12n5o10p2 + ditp(4-)  (mitochondrion)
   Genes: Nme6 or Nme4 or Nme3

135. nucleoside-diphosphate kinase (ATP:GDP), mitochondrial, EC 2.7.4.6
   atp c10h12n5o13p3 + gdp c10h12n5o11p2 <-> adp c10h12n5o10p2 + gtp c10h12n5o14p3  (mitochondrion)
   Genes: Nme6 or Nme4 or Nme3

136. nucleoside-diphosphate kinase (ATP:UDP), mitochondrial, EC 2.7.4.6
   atp c10h12n5o13p3 + UDP <-> adp c10h12n5o10p2 + Uridine 5'-triphosphate  (mitochondrion)
   Genes: Nme6 or Nme4 or Nme3

137. nucleoside-diphosphate kinase (ATP:dTDP), mitochondrial, EC 2.7.4.6
   atp c10h12n5o13p3 + dtdp c10h13n2o11p2 <-> adp c10h12n5o10p2 + dttp c10h13n2o14p3  (mitochondrion)
   Genes: Nme6 or Nme4 or Nme3

138. dTTP diphosphatase, mitochondrial, EC 3.6.1.19, 3.6.1.9
   h2o + dttp c10h13n2o14p3 -> H+ + diphosphate + dtmp c10h13n2o8p  (mitochondrion)
   Genes: Dctpp1

139. nucleoside-diphosphate kinase (ATP:dUDP), nuclear, EC 2.7.4.6
   atp c10h12n5o13p3 + dudp c9h11n2o11p2 <-> adp c10h12n5o10p2 + dutp c9h11n2o14p3  (nucleus)
   Genes: LOC100765914 or Ak9

140. dUTP diphosphatase, nuclear, EC 3.6.1.-, 3.6.1.23, 3.6.1.9
   h2o + dutp c9h11n2o14p3 -> H+ + diphosphate + dump c9h11n2o8p  (nucleus)
   Genes: Dut

141. nucleoside-diphosphate kinase (ATP:IDP), mitochondrial, EC 2.7.4.6
   atp c10h12n5o13p3 + idp(3-) <-> adp c10h12n5o10p2 + itp(3-)  (mitochondrion)
   Genes: Nme6 or Nme4 or Nme3

142. 5'-nucleotidase (UMP), mitochondrial, EC 3.1.3.5
   h2o + ump(2-) -> phosphate + uridine  (mitochondrion)
   Genes: Nt5m

143. 5'-nucleotidase (CMP), extracellular, EC 3.1.3.5, 3.1.3.91
   h2o + cmp c9h12n3o8p -> cytidine + phosphate  (extracellular space)
   Genes: Nt5e or Nt5c

144. 5'-nucleotidase (AMP), EC 3.1.3.5
   amp c10h12n5o7p + h2o -> phosphate + adenosine  (cytosol)
   Genes: Nt5c2 or Nt5c1b or Nt5c or Nt5c1a or Nt5c3a

145. adenosine kinase, EC 2.7.1.20, 2.7.1.74
   atp c10h12n5o13p3 + adenosine -> amp c10h12n5o7p + H+ + adp c10h12n5o10p2  (cytosol)
   Genes: Adk

146. 5'-nucleotidase (AMP), extracellular, EC 3.1.3.5
   h2o + amp c10h12n5o7p -> adenosine + phosphate  (extracellular space)
   Genes: Nt5e or Nt5c

147. nucleoside-triphosphatase (GTP), EC 3.6.1.15, 3.6.1.5, 3.6.5.1
   h2o + gtp c10h12n5o14p3 -> H+ + phosphate + gdp c10h12n5o11p2  (extracellular space)
   Genes: Cant1 or Entpd1 or Entpd8 or Entpd3 or Ntpcr

148. hypoxanthine dehydrogenase
   h2o + NAD+ + hypoxanthine -> H+ + NADH + xanthine  (cytosol)
   Genes: Xdh

149. sulfate adenylyltransferase, EC 2.7.7.4
   atp c10h12n5o13p3 + H+ + sulfate -> diphosphate + adenosine 5'-phosphosulfate  (cytosol)
   Genes: Papss2 or LOC100762413

150. adenylyl-sulfate kinase, EC 2.7.1.25
   atp c10h12n5o13p3 + adenosine 5'-phosphosulfate -> H+ + adp c10h12n5o10p2 + 3'-phosphoadenosine 5'-phosphosulfate; (2r,3s,4r,5r)-5-(6-amino-9h-purin-9-yl)-4-hydroxy-2-({[(sulfonatooxy)phosphinato]oxy}methyl)oxolan-3-yl phosphate  (cytosol)
   Genes: Papss2 or LOC100762413

151. sulfate adenylyltransferase, nuclear, EC 2.7.7.4
   H+ + atp c10h12n5o13p3 + sulfate -> diphosphate + 5'-adenylyl sulfate(2-)  (nucleus)
   Genes: LOC100762413 or Papss2

152. adenylyl-sulfate kinase, nuclear, EC 2.7.1.25
   atp c10h12n5o13p3 + 5'-adenylyl sulfate(2-) -> H+ + adp c10h12n5o10p2 + 3'-phosphoadenosine 5'-phosphosulfate; (2r,3s,4r,5r)-5-(6-amino-9h-purin-9-yl)-4-hydroxy-2-({[(sulfonatooxy)phosphinato]oxy}methyl)oxolan-3-yl phosphate  (nucleus)
   Genes: LOC100762413 or Papss2

153. thymidine kinase (ATP:thymidine), EC 2.7.1.145, 2.7.1.21
   atp c10h12n5o13p3 + thymidine c10h14n2o5 -> H+ + adp c10h12n5o10p2 + dtmp c10h13n2o8p  (mitochondrion)
   Genes: Tk2

154. UDP-D-glucuronate decarboxylase, Golgi apparatus, EC 4.1.1.35
   H+ + udp-d-glucuronate -> udp-d-xylose + co2  (Golgi apparatus)
   Genes: Uxs1

155. UMP Kinase, mitochondrial, EC 2.7.4.14, 2.7.4.22, 2.7.4.4
   atp c10h12n5o13p3 + ump(2-) <-> adp c10h12n5o10p2 + UDP  (mitochondrion)
   Genes: Cmpk2

156. dUTP diphosphatase, EC 3.6.1.-, 3.6.1.23, 3.6.1.9
   h2o + dutp c9h11n2o14p3 -> H+ + diphosphate + dump c9h11n2o8p  (mitochondrion)
   Genes: Dut or Itpa

157. uridylate kinase (dUMP), mitochondrial, EC 2.7.4.13, 2.7.4.4, 2.7.4.9
   atp c10h12n5o13p3 + dump c9h11n2o8p <-> adp c10h12n5o10p2 + dudp c9h11n2o11p2  (mitochondrion)
   Genes: Cmpk2 or Dtymk

158. nucleoside-diphosphate kinase (ATP:dUDP), mitochondrial, EC 2.7.4.6
   atp c10h12n5o13p3 + dudp c9h11n2o11p2 <-> adp c10h12n5o10p2 + dutp c9h11n2o14p3  (mitochondrion)
   Genes: Nme6 or Nme4 or Nme3

159. nucleoside-diphosphate kinase (ATP:IDP), EC 2.7.4.6
   atp c10h12n5o13p3 + idp c10h11n4o11p2 <-> adp c10h12n5o10p2 + itp c10h11n4o14p3  (cytosol)
   Genes: LOC100765627 or Nme7 or Nme3 or Ak9

160. uridine kinase (ITP:Uridine), EC 2.7.1.48
   itp c10h11n4o14p3 + uridine -> H+ + idp c10h11n4o11p2 + ump c9h11n2o9p  (cytosol)
   Genes: Uck1 or Uck2